De Novo Triacylglycerol Biosynthesis TG(16:1(9Z)/20:4(5Z,8Z,11Z,14Z)/16:1(9Z)) (PW137079)

Organism: Mus musculus
Category: Metabolic
Propagated by homology from PW022351

Description:
A triglyceride (TG, triacylglycerol, TAG, or triacylglyceride) is an ester derived from glycerol and three fatty acids. Triglycerides are the main constituents of body fat in humans and other animals, as well as vegetable fat. They are also present in the blood to enable the bidirectional transference of adipose fat and blood glucose from the liver, and are a major component of human skin oils. (Wikipedia) De novo biosynthesis of triglycerides is also known as the phosphatidic acid pathway, and it is mainly associated with the liver and adipose tissue. All membrane-localized enzymes are coloured dark green in the image. First, dihydroxyacetone phosphate (or glycerone phosphate) from glycolysis is used by the cytosolic enzyme glycerol-3-phosphate dehydrogenase [NAD(+)] to synthesize sn-glycerol 3-phosphate. Second, the mitochondrial outer membrane enzyme glycerol-3-phosphate acyltransferase esterifies an acyl-group to the sn-1 position of sn-glycerol 3-phosphate to form 1-acyl-sn-glycerol 3-phosphate (lysophosphatidic acid or LPA). The next three steps are localized to the endoplasmic reticulum membrane. The enzyme 1-acyl-sn-glycerol-3-phosphate acyltransferase converts LPA into phosphatidic acid (1,2-diacyl-sn-glycerol 3-phosphate) by esterifying an acyl-group to the sn-2 position of the glycerol backbone. Next, magnesium-dependent phosphatidate phosphatase catalyzes the conversion of phosphatidic acid into diacylglycerol. Last, the enzyme diacylglycerol O-acyltransferase synthesizes triacylglycerol from diacylglycerol and a fatty acyl-CoA.

Reactions among these elements:
1. Dihydroxyacetone phosphate + NADH => Glycerol 3-phosphate + NAD; catalysed by Glycerol-3-phosphate dehydrogenase [NAD(+)], cytoplasmic (Gpd1)
2. Palmitoleyl-CoA + Glycerol 3-phosphate => Coenzyme A + LysoPA(16:1(9Z)/0:0); catalysed by Glycerol-3-phosphate acyltransferase (Gpam), glycerol-3-phosphate acyltransferase
3. LysoPA(16:1(9Z)/0:0) + Arachidonyl-CoA => Coenzyme A + PA(16:1(9Z)/20:4(5Z,8Z,11Z,14Z)); catalysed by 1-Acyl-sn-glycerol-3-phosphate acyltransferase (Agpat2)
4. PA(16:1(9Z)/20:4(5Z,8Z,11Z,14Z)) + Water => DG(16:1(9Z)/20:4(5Z,8Z,11Z,14Z)/0:0) + Phosphate; catalysed by Phosphatidate phosphatase (Lpin1)
5. DG(16:1(9Z)/20:4(5Z,8Z,11Z,14Z)/0:0) + Palmitoleyl-CoA => TG(16:1(9Z)/20:4(5Z,8Z,11Z,14Z)/16:1(9Z)) + Coenzyme A; catalysed by Diacylglycerol O-acyltransferase

Proteins:
Glycerol-3-phosphate dehydrogenase [NAD(+)], cytoplasmic (Gpd1, P13707); Glycerol-3-phosphate dehydrogenase [NAD(+)], cytoplasmic (Gpd1, Q5DTS5); Glycerol-3-phosphate acyltransferase; 1-acyl-sn-glycerol-3-phosphate acyltransferase

Genes in the diagram:
Gpam, Agpat1, Lpin1, Dgat1

Metabolites:
Arachidonyl-CoA; Coenzyme A; DG(16:1(9Z)/20:4(5Z,8Z,11Z,14Z)/0:0); Dihydroxyacetone phosphate; Glycerol 3-phosphate; Hydrogen Ion; LysoPA(16:1(9Z)/0:0); NAD; NADH; PA(16:1(9Z)/20:4(5Z,8Z,11Z,14Z)); Palmitoleyl-CoA; Phosphate; TG(16:1(9Z)/20:4(5Z,8Z,11Z,14Z)/16:1(9Z)); Water